Path2Models BMID000000141705: Drug metabolism - other enzymes
Organism: Shewanella baltica (strain OS185)
1 reaction and 1 gene.
The model assigns no subsystems; reactions are grouped by the KEGG pathway of their KEGG reaction, so a group may be only a fragment of its pathway. Arrows are two-way because the pipeline did not curate directions.

- H(+) + 6-methylthiopurine + S-adenosyl-L-homocysteine ⇌ purine-6-thiol + S-adenosyl-L-methionine in the intracellular. S-Adenosyl-L-methionine:thiopurine S-methyltransferase (EC 2.1.1.67), encoded by MetaCyc_GJ99_3908_MONOMER.